One subsystem of Gut microbiome atlas model msp_1052, a genome-scale metabolic model of Bacteroidales bacterium 52 46 (metagenomic species pangenome msp_1052): 12 reactions.
The model file names no subsystems; reactions are grouped by the subsystem or pathway that their identifiers have in BiGG, VMH, KEGG or MetaCyc, so a group may be only a fragment of its pathway.

- H2O + GTP => Formamidopyrimidine nucleoside triphosphate in the cytosol. GTP 7,8-8,9-dihydrolase (EC 3.5.4.16), no gene assigned.
- H2O + Formamidopyrimidine nucleoside triphosphate <=> Formate + H+ + 2,5-Diaminopyrimidine nucleoside triphosphate in the cytosol. Formamidopyrimidine nucleoside triphosphate 7,8-8,9-dihydrolase (EC 3.5.4.16), no gene assigned.
- 2,5-Diaminopyrimidine nucleoside triphosphate <=> 2,5-Diamino-6-(5'-triphosphoryl-3',4'-trihydroxy-2'-oxopentyl)- amino-4-oxopyrimidine in the cytosol. GTP 7,8-8,9-dihydrolase (EC 3.5.4.16, 6.-.-.-), no gene assigned.
- 2,5-Diamino-6-(5'-triphosphoryl-3',4'-trihydroxy-2'-oxopentyl)- amino-4-oxopyrimidine => H2O + 7,8-Dihydroneopterin 3'-triphosphate in the cytosol. 2-Amino-4-hydroxy-6-(erythro-1,2,3-trihydroxypropyl) (EC 3.5.4.16), no gene assigned.
- 7,8-Dihydroneopterin 3'-triphosphate <=> H+ + Triphosphate + 6-Pyruvoyltetrahydropterin in the cytosol. 2-Amino-4-hydroxy-6-(erythro-1,2,3-trihydroxypropyl) (EC 4.2.3.12), no gene assigned.
- 3 H2O + 7,8-Dihydroneopterin 3'-triphosphate => 3 Phosphate + 3 H+ + Dihydroneopterin in the cytosol. 2-Amino-4-hydroxy-6-(erythro-1,2,3-trihydroxypropyl) (EC 3.1.3.1), no gene assigned.
- Dihydroneopterin <=> Glycolaldehyde + 6-hydroxymethyl dihydropterin in the cytosol. 2-Amino-4-hydroxy-6-(D-erythro-1,2,3-trihydroxypropyl)-7,8- (EC 4.1.2.25), no gene assigned.
- ABEE + 6-hydroxymethyl dihydropterin => H2O + Dihydropteroate in the cytosol. 2-Amino-4-hydroxy-6-hydroxymethyl-7,8-dihydropteridine:4- (EC 2.5.1.15), no gene assigned.
- ATP + L-Glutamate + Dihydropteroate => ADP + Phosphate + H+ + Dihydrofolate in the cytosol. 7,8-dihydropteroate:L-glutamate ligase (ADP-forming) (EC 6.3.2.12, 6.3.2.17), no gene assigned.
- ATP + 6-hydroxymethyl dihydropterin => AMP + 2-Amino-4-hydroxy-6-hydroxymethyl-7-8-dihydropteridinediphosphate in the cytosol. ATP:2-amino-4-hydroxy-6-hydroxymethyl-7,8-dihydropteridine (EC 2.7.6.3), no gene assigned.
- ABEE + 2-Amino-4-hydroxy-6-hydroxymethyl-7-8-dihydropteridinediphosphate => PPi + Dihydropteroate in the cytosol. 2-Amino-4-hydroxy-6-hydroxymethyl-7,8-dihydropteridine- (EC 2.5.1.15), no gene assigned.
- ATP + L-Glutamate + Tetrahydrofolate => ADP + Phosphate + H+ + THF-L-glutamate in the cytosol. Tetrahydrofolate:L-glutamate gamma-ligase (ADP-forming) (EC 6.3.2.17), no gene assigned.

Subsystem: Folate biosynthesis